EMBL GEMs Sediminibacterium salmoneum NBRC 103935: Alanine and Aspartate Metabolism
Organism: Sediminibacterium salmoneum NBRC 103935
6 reactions and 8 genes.
The model file names no subsystems; reactions are grouped by the subsystem or pathway that their identifiers have in BiGG, VMH, KEGG or MetaCyc, so a group may be only a fragment of its pathway.

1. Alanine racemase, EC 5.1.1.1
   L-Alanine <=> D-Alanine  (cytosol)
   Genes: WP_026764136.1

2. D-Amino acid dehydrogenase, EC 1.4.99.1
   D-Alanine + FAD + H2O => FADH2 + Ammonium + Pyruvate  (cytosol)
   Genes: WP_026763180.1

3. L-alanine transaminase, EC 2.6.1.2
   2-Oxoglutarate + L-Alanine <=> L-Glutamate + Pyruvate  (cytosol)
   Genes: WP_026752453.1

4. Aspartate transaminase, EC 2.6.1.1
   2-Oxoglutarate + L-Aspartate <=> L-Glutamate + Oxaloacetate  (cytosol)
   Genes: WP_026752453.1 or WP_026763233.1 or WP_026763527.1 or WP_084799995.1

5. L-asparaginase, EC 3.5.1.38
   L-Asparagine + H2O => L-Aspartate + Ammonium  (cytosol)
   Genes: WP_026763139.1

6. Asparagine synthase (glutamine-hydrolysing), EC 6.3.5.4
   L-Aspartate + ATP + L-Glutamine + H2O => AMP + L-Asparagine + L-Glutamate + H+ + Diphosphate  (cytosol)
   Genes: WP_026764058.1